# Fructose and mannose metabolism - Chlamydia pecorum E58
KEGG pathway cpm00051
Organism: Chlamydia pecorum E58 (Prokaryotes > Bacteria > Chlamydiota > Chlamydia)
Derived from the reference map by orthology, which does not show that the pathway is active here.
Class: Metabolism > Carbohydrate metabolism

[Reactions]
- D-Mannose 6-phosphate <=> D-Mannose 1-phosphate (R01818, EC 5.4.2.8). Catalysed by phosphomannomutase: G5S_0682.
- D-Fructose 6-phosphate => D-Fructose 1,6-bisphosphate. ATP + D-Fructose 6-phosphate <=> ADP + D-Fructose 1,6-bisphosphate (R00756, EC 2.7.1.11). Catalysed by 6-phosphofructokinase 1: G5S_0983.
- D-Fructose 6-phosphate <=> D-Fructose 1,6-bisphosphate. Diphosphate + D-Fructose 6-phosphate <=> Orthophosphate + D-Fructose 1,6-bisphosphate (R00764, EC 2.7.1.90). Catalysed by diphosphate-dependent phosphofructokinase: G5S_0985.
- D-Fructose 1,6-bisphosphate <=> D-Glyceraldehyde 3-phosphate. D-Fructose 1,6-bisphosphate <=> Glycerone phosphate + D-Glyceraldehyde 3-phosphate (R01068, EC 4.1.2.13). Catalysed by fructose-bisphosphate aldolase, class I: G5S_0856.
- D-Glyceraldehyde 3-phosphate <=> Glycerone phosphate (R01015, EC 5.3.1.1). Catalysed by triosephosphate isomerase (TIM): tpiA (G5S_0651).
- D-Fructose 1-phosphate <=> Glycerone phosphate + D-Glyceraldehyde (R02568, EC 4.1.2.13). Catalysed by fructose-bisphosphate aldolase, class I: G5S_0856.
